Lactobacillus plantarum strain RI-162 (Tjmoutinho/Lactobacillus): Propanoate metabolism
Organism: Lactiplantibacillus plantarum
8 reactions and 14 genes.
The model file names no subsystems; reactions are grouped by the subsystem or pathway that their identifiers have in BiGG, VMH, KEGG or MetaCyc, so a group may be only a fragment of its pathway.

- Pyruvate + D-methylmalonyl-CoA <=> Oxaloacetate + Propionyl-CoA in the cytosol. (S)-2-Methyl-3-oxopropanoyl-CoA:pyruvate carboxyltransferase (EC 2.1.3.1), encoded by 1590_._356_._peg_._1054.
- Pyruvate + Malonyl-CoA <=> Acetyl-CoA + Oxaloacetate in the cytosol. Malonyl-CoA:pyruvate carboxytransferase (EC 2.1.3.1), encoded by 1590_._356_._peg_._1054.
- CoA + 2-Oxobutyrate <=> Formate + Propionyl-CoA in the cytosol. propanoyl-CoA:formate C-propanoyltransferase (EC 2.3.1.-, 2.3.1.54), encoded by 1590_._356_._peg_._2016 or 1590_._356_._peg_._2158.
- Phosphate + Propionyl-CoA <=> CoA + Propionyl phosphate in the cytosol. propanoyl-CoA:phosphate propanoyltransferase (EC 2.3.1.-, 2.3.1.222, 2.3.1.8), encoded by 1590_._356_._peg_._2183.
- ATP + Propionate <=> ADP + Propionyl phosphate in the cytosol. ATP:propanoate phosphotransferase (EC 2.7.2.1, 2.7.2.15), encoded by 1590_._356_._peg_._1323 or 1590_._356_._peg_._166 or 1590_._356_._peg_._246.
- NADP + CoA + 3-Oxopropanoate <=> NADPH + H+ + Malonyl-CoA in the cytosol. 3-oxopropanoate:NADP+ oxidoreductase (CoA-malonylating) (EC 1.2.1.-, 1.2.1.18, 1.2.1.75), encoded by 1590_._356_._peg_._1906.
- NADH + H+ + Propanal <=> NAD + Optal in the cytosol. Propane-1,3-diol:NAD+ 1-oxidoreductase (EC 1.1.1.1, 1.1.1.202), encoded by 1590_._356_._peg_._3043.
- NAD + 2-Hydroxybutyrate <=> NADH + H+ + 2-Oxobutyrate in the cytosol. 2-Hydroxybutyrate:NAD+ oxidoreductase (EC 1.1.1.27), encoded by 1590_._356_._peg_._1497 or 1590_._356_._peg_._2125 or 1590_._356_._peg_._286 or 1590_._356_._peg_._415 or 1590_._356_._peg_._946.

Genes: 1590_._356_._peg_._1054, 1590_._356_._peg_._2016, 1590_._356_._peg_._2158, 1590_._356_._peg_._1906, 1590_._356_._peg_._2183, 1590_._356_._peg_._1323, 1590_._356_._peg_._166, 1590_._356_._peg_._246, 1590_._356_._peg_._3043, 1590_._356_._peg_._1497, 1590_._356_._peg_._2125, 1590_._356_._peg_._286, 1590_._356_._peg_._415, 1590_._356_._peg_._946